AGORA2 Staphylococcus aureus subsp aureus 55 2053: Purine catabolism
Organism: Staphylococcus aureus subsp aureus 55 2053
10 reactions and 8 genes.

- 5-amino-1-(5-phospho-D-ribosyl)imidazole-4-carboxylate + H+ => 5-amino-1-(5-phospho-D-ribosyl)imidazole + CO2 in the cytosol. 5aizc decarboxylase (EC 4.1.1.21), encoded by (SAAG_RS04635 and SAAG_RS04640) or SAAG_RS04640 or SAAG_RS04635.
- Adenosine + H2O => Adenine + D-ribose in the cytosol. adenosine hydrolase (EC 3.2.2.8), encoded by SAAG_RS00965.
- 2-deoxyadenosine + phosphate <=> 2-Deoxy-D-ribose 1-phosphate + Adenine in the cytosol. Purine-Nucleoside Phosphorylase (Deoxyadenosine) (EC 2.4.2.1), encoded by SAAG_RS10835 or SAAG_RS00425.
- Deoxyguanosine + phosphate <=> 2-Deoxy-D-ribose 1-phosphate + Guanine in the cytosol. Purine-Nucleoside Phosphorylase (Deoxyguanosine) (EC 2.4.2.1, 2.4.2.4), encoded by SAAG_RS10835 or SAAG_RS00425.
- Deoxyinosine + phosphate <=> 2-Deoxy-D-ribose 1-phosphate + Hypoxanthine in the cytosol. Purine-Nucleoside Phosphorylase (Deoxyinosine) (EC 2.4.2.1, 2.4.2.4), encoded by SAAG_RS00425 or SAAG_RS10835.
- Inosine + phosphate <=> Hypoxanthine + alpha-D-Ribose 1-phosphate in the cytosol. Purine-Nucleoside Phosphorylase (Inosine) (EC 2.4.2.1, 2.4.2.15), encoded by SAAG_RS00425 or SAAG_RS10835.
- Guanosine + phosphate <=> Guanine + alpha-D-Ribose 1-phosphate in the cytosol. Purine-Nucleoside Phosphorylase (Guanosine) (EC 2.4.2.1, 2.4.2.15), encoded by SAAG_RS00425 or SAAG_RS10835.
- H2O + IMP => Inosine + phosphate in the cytosol. 5-Nucleotidase (IMP) (EC 3.1.3.5, 3.1.3.99), encoded by SAAG_RS00125.
- 5-Phospho-alpha-D-ribose 1-diphosphate + Xanthine => Diphosphate + Xanthosine 5-phosphate in the cytosol. xanthine phosphoribosyltransferase (EC 2.4.2.22, 2.4.2.8), encoded by 585143.3.662.peg.
- Diphosphate + Xanthosine 5-phosphate <=> 5-Phospho-alpha-D-ribose 1-diphosphate + Xanthine in the cytosol. Xanthine phosphoribosyltransferase, reversible (EC 2.4.2.22, 2.4.2.8), encoded by SAAG_RS01755.